AGORA2 Blautia nov ERR2230130: Alanine and aspartate metabolism
Organism: Blautia nov ERR2230130
8 reactions and 9 genes.

reaction | equation | compartment | EC | gene rule | PMID
AGTi: Alanine glyoxylate aminotransferase (irreversible) | L-alanine + glyoxylate → Glycine + Pyruvate | cytosol | 2.6.1.44 | unknown gene and ERR2230130.contigs.RAST.CDS.3414 | -
ALAR: Alanine Racemase | L-alanine ⇌ D-alanine | cytosol | 5.1.1.1 | ERR2230130.contigs.RAST.CDS.824 | -
ALAALA: D-alanine--D-alanine ligase (EC 6.3.2.4) | 2 D-alanine + ATP → ADP + D-Alanyl-D-alanine + H+ + phosphate | cytosol | 6.3.2.4 | - | -
ARGSS: Argininosuccinate Synthase | L-aspartate + ATP + L-citrulline → AMP + N(omega)-(L-Arginino)succinate + H+ + Diphosphate | cytosol | 6.3.4.5 | ERR2230130.contigs.RAST.CDS.1860 | -
ARGSL: Argininosuccinate Lyase | N(omega)-(L-Arginino)succinate ⇌ L-arginine + Fumarate | cytosol | 4.3.2.1 | ERR2230130.contigs.RAST.CDS.1065 | -
ASNS2: asparagine synthetase | L-aspartate + ATP + Ammonium → AMP + L-asparagine + H+ + Diphosphate | cytosol | 6.3.1.1 | ERR2230130.contigs.RAST.CDS.1556 | -
ASPT: L-aspartase | L-aspartate → Fumarate + Ammonium | cytosol | 4.3.1.1 | ERR2230130.contigs.RAST.CDS.2414 | -
ASPTA: Aspartate Transaminase | 2-Oxoglutarate + L-aspartate ⇌ L-glutamate + Oxaloacetate | cytosol | 2.6.1.1 | ERR2230130.contigs.RAST.CDS.2341 or ERR2230130.contigs.RAST.CDS.2650 or ERR2230130.contigs.RAST.CDS.471 | -

Genes: ERR2230130.contigs.RAST.CDS.3414, ERR2230130.contigs.RAST.CDS.824, ERR2230130.contigs.RAST.CDS.1065, ERR2230130.contigs.RAST.CDS.1860, ERR2230130.contigs.RAST.CDS.1556, ERR2230130.contigs.RAST.CDS.2414, ERR2230130.contigs.RAST.CDS.2341, ERR2230130.contigs.RAST.CDS.2650, ERR2230130.contigs.RAST.CDS.471